Path2Models BMID000000140558: Polyketide sugar unit biosynthesis
Organism: Thermomicrobium roseum (strain ATCC 27502 / DSM 5159 / P-2)
4 reactions and 11 genes.
The model assigns no subsystems; reactions are grouped by the KEGG pathway of their KEGG reaction, so a group may be only a fragment of its pathway. Arrows are two-way because the pipeline did not curate directions.

1. dTDP-6-deoxy-L-talose:NADP+ 4-oxidoreductase, EC 1.1.1.133, 1.1.1.134
   H(+) + dTDP-4-dehydro-6-deoxy-L-mannose(2-) + NADPH <=> NADP(+) + dTDP-6-deoxy-beta-L-mannose  (intracellular)
   Genes: trd_1664 or MetaCyc_GI0S_1652_MONOMER

2. dTDP-4-dehydro-6-deoxy-D-glucose 3,5-epimerase, EC 5.1.3.13
   dTDP-4-dehydro-6-deoxy-L-mannose(2-) <=> dTDP-4-dehydro-6-deoxy-alpha-D-glucose  (intracellular)
   Genes: trd_0236 or MetaCyc_GI0S_234_MONOMER

3. dTDPglucose 4,6-hydro-lyase, EC 4.2.1.46
   H2O + dTDP-4-dehydro-6-deoxy-alpha-D-glucose <=> dTDP-alpha-D-glucose  (intracellular)
   Genes: trd_0229 or trd_0840 or MetaCyc_GI0S_227_MONOMER

4. dTTP:alpha-D-glucose-1-phosphate thymidylyltransferase, EC 2.7.7.24, 2.7.7.33
   H(+) + diphosphate(3-) + dTDP-alpha-D-glucose <=> H(+) + dTTP(3-) + alpha-D-glucose 1-phosphate(2-)  (intracellular)
   Genes: trd_0344 or trd_0542 or MetaCyc_GI0S_342_MONOMER or MetaCyc_GI0S_540_MONOMER